One subsystem of AGORA2 Escherichia coli DEC4B, a genome-scale metabolic model of Escherichia coli DEC4B, version 2.01: 9 reactions and 17 genes.

reaction | equation | compartment | EC | gene rule | PMID
3, 4-Dihydroxyphenylethyleneglycol:NAD+ Oxidoreductase | 3,4-Dihydroxymandelaldehyde + H+ + NADH ⇌ 3,4-Dihydroxyphenylethyleneglycol + NAD+ | cytosol | 1.1.1.1 | BC31_RS06140 or BC31_RS24870 or BC31_RS00720 or BC31_RS02085 or BC31_RS18075 | -
Gentisate:oxygen 1,2-oxidoreductase (decyclizing) | 2,5-dihydroxybenzoate + O2 ⇌ H+ + Maleylpyruvate | cytosol | - | WP_000131688.1 or BC31_RS13265 | -
3-Maleylpyruvate cis-trans-isomerase | Maleylpyruvate ⇌ 3-Fumarylpyruvate | cytosol | - | WP_000861334.1 | -
Arogenate dehydrogenase (NAD+) | L-Arogenate + NAD+ ⇌ CO2 + NADH + L-tyrosine | cytosol | 1.3.1.43 | 868150.3.1714_10_23.peg | -
2-iminoacetate synthase | S-Adenosyl-L-methionine + NADPH + L-tyrosine ⇌ 5-Deoxyadenosine + H+ + Iminoglycine + L-methionine + NADP+ + p-Cresol | cytosol | - | 868150.3.5070.peg | -
Tyrosine Transaminase | 2-Oxoglutarate + L-tyrosine ⇌ 3-(4-hydroxyphenyl)pyruvate + L-glutamate | cytosol | 2.6.1.1, 2.6.1.5, 2.6.1.57, 2.6.1.9 | 868150.3.1840_21.peg or 868150.3.1841_21.peg or 868150.3.2655_20.peg or 868150.3.5164_16.peg or 868150.3.891_16_21.peg or 868150.3.891_16_21.peg | -
4-Hydroxyphenylpyruvate:oxygen oxidoreductase (decarboxylating) | 2 3-(4-hydroxyphenyl)pyruvate + O2 → 2 4-hydroxyphenylacetate + 2 CO2 | cytosol | - | WP_000815358.1 | -
prephenate dehydrogenase | NAD+ + Prephenate → 3-(4-hydroxyphenyl)pyruvate + CO2 + NADH | cytosol | 1.3.1.12 | 868150.3.1714_10_23.peg | -
PrephenateNADP+ oxidoreductase(decarboxylating) | NADP+ + Prephenate → 3-(4-hydroxyphenyl)pyruvate + CO2 + NADPH | cytosol | 1.3.1.13 | BC31_RS18440 | -

Subsystem: Tyrosine metabolism